2-Oxocarboxylic acid metabolism - Pseudomonas sp. NC02
KEGG pathway psnc01210
Organism: Pseudomonas sp. NC02 (Prokaryotes > Bacteria > other Gammaproteobacteria > Pseudomonas)
Derived from the reference map by orthology, which does not show that the pathway is active here.
Only part of this genome's gene assignments is listed here.
Class: Pathway map

Valine/isoleucine biosynthesis, pyruvate => valine / 2-oxobutanoate => isoleucine (module M00019, complete in this genome):
Step 1: Pyruvate => (S)-2-Acetolactate. (S)-2-Acetolactate + CO2 <=> 2 Pyruvate (R00226, EC 2.2.1.6). Catalysed by acetolactate synthase I/II/III large subunit: C0058_04210, C0058_07535, C0058_20210; acetolactate synthase I/III small subunit: C0058_04215.
Step 2: (S)-2-Acetolactate <=> 3-Hydroxy-3-methyl-2-oxobutanoic acid (R05071, EC 1.1.1.86). Catalysed by ketol-acid reductoisomerase: C0058_04220.
Step 3: 3-Hydroxy-3-methyl-2-oxobutanoic acid => (R)-2,3-Dihydroxy-3-methylbutanoate. (R)-2,3-Dihydroxy-3-methylbutanoate + NADP+ <=> 3-Hydroxy-3-methyl-2-oxobutanoic acid + NADPH + H+ (R04440, EC 1.1.1.86). Catalysed by ketol-acid reductoisomerase: C0058_04220.
Alternative to steps 2-3: (S)-2-Acetolactate => (R)-2,3-Dihydroxy-3-methylbutanoate. (R)-2,3-Dihydroxy-3-methylbutanoate + NADP+ <=> (S)-2-Acetolactate + NADPH + H+ (R04439, EC 1.1.1.86). Catalysed by ketol-acid reductoisomerase: C0058_04220.
Step 4: (R)-2,3-Dihydroxy-3-methylbutanoate => 3-Methyl-2-oxobutanoic acid. (R)-2,3-Dihydroxy-3-methylbutanoate <=> 3-Methyl-2-oxobutanoic acid + H2O (R04441, EC 4.2.1.9). Catalysed by dihydroxy-acid dehydratase: C0058_30755.
Step 5: 3-Methyl-2-oxobutanoic acid <=> L-Valine. L-Valine + 2-Oxoglutarate <=> 3-Methyl-2-oxobutanoic acid + L-Glutamate (R01214, EC 2.6.1.42). Catalysed by branched-chain amino acid aminotransferase: C0058_21870.
Step 6: New starting compound: 2-Oxobutanoate => (S)-2-Aceto-2-hydroxybutanoate. Pyruvate + 2-Oxobutanoate <=> (S)-2-Aceto-2-hydroxybutanoate + CO2 (R08648, EC 2.2.1.6). Catalysed by acetolactate synthase I/II/III large subunit: C0058_04210, C0058_07535, C0058_20210; acetolactate synthase I/III small subunit: C0058_04215.
Step 7: (S)-2-Aceto-2-hydroxybutanoate <=> (R)-3-Hydroxy-3-methyl-2-oxopentanoate (R05069, EC 1.1.1.86). Catalysed by ketol-acid reductoisomerase: C0058_04220.
Step 8: (R)-3-Hydroxy-3-methyl-2-oxopentanoate => (R)-2,3-Dihydroxy-3-methylpentanoate. (R)-2,3-Dihydroxy-3-methylpentanoate + NADP+ <=> (R)-3-Hydroxy-3-methyl-2-oxopentanoate + NADPH + H+ (R05068, EC 1.1.1.86). Catalysed by ketol-acid reductoisomerase: C0058_04220.
Step 9: (R)-2,3-Dihydroxy-3-methylpentanoate => (S)-3-Methyl-2-oxopentanoic acid. (R)-2,3-Dihydroxy-3-methylpentanoate <=> (S)-3-Methyl-2-oxopentanoic acid + H2O (R05070, EC 4.2.1.9). Catalysed by dihydroxy-acid dehydratase: C0058_30755.
Step 10: (S)-3-Methyl-2-oxopentanoic acid <=> L-Isoleucine. L-Isoleucine + 2-Oxoglutarate <=> (S)-3-Methyl-2-oxopentanoic acid + L-Glutamate (R02199, EC 2.6.1.42). Catalysed by branched-chain amino acid aminotransferase: C0058_21870.

Citrate cycle, first carbon oxidation, oxaloacetate => 2-oxoglutarate (module M00010, complete in this genome):
Step 1: Oxaloacetate + Acetyl-CoA => Citrate. Citrate + CoA <=> Acetyl-CoA + H2O + Oxaloacetate (R00351, EC 2.3.3.1, 2.3.3.5). Catalysed by citrate synthase: gltA (C0058_23185); 2-methylcitrate synthase: C0058_08215.
Step 2: Citrate => Isocitrate. Citrate <=> cis-Aconitate + H2O (R01325, EC 4.2.1.3). Catalysed by aconitate hydratase 2 / 2-methylisocitrate dehydratase: acnB (C0058_15890); aconitate hydratase A / 2-methylisocitrate dehydratase: acnA (C0058_08680), acnA (C0058_18825). Then: Isocitrate <=> cis-Aconitate + H2O (R01900, EC 4.2.1.3). Catalysed by aconitate hydratase 2 / 2-methylisocitrate dehydratase: acnB; aconitate hydratase A / 2-methylisocitrate dehydratase: acnA. Alternatively: Citrate <=> Isocitrate (R01324, EC 4.2.1.3). Catalysed by aconitate hydratase 2 / 2-methylisocitrate dehydratase: acnB; aconitate hydratase A / 2-methylisocitrate dehydratase: acnA.
Step 3: Isocitrate => 2-Oxoglutarate. Isocitrate + NADP+ <=> Oxalosuccinate + NADPH + H+ (R01899, EC 1.1.1.42). Catalysed by isocitrate dehydrogenase: C0058_20390, C0058_20395. Then: Oxalosuccinate <=> 2-Oxoglutarate + CO2 (R00268, EC 1.1.1.42). Catalysed by isocitrate dehydrogenase: C0058_20390, C0058_20395. Alternatively: Isocitrate + NADP+ <=> 2-Oxoglutarate + CO2 + NADPH + H+ (R00267, EC 1.1.1.42). Catalysed by isocitrate dehydrogenase: C0058_20390, C0058_20395.

Ornithine biosynthesis, glutamate => ornithine (module M00028, complete in this genome):
Step 1: L-Glutamate => N-Acetyl-L-glutamate. Acetyl-CoA + L-Glutamate <=> CoA + N-Acetyl-L-glutamate (R00259, EC 2.3.1.1). Catalysed by glutamate N-acetyltransferase / amino-acid N-acetyltransferase: argJ (C0058_25580); amino-acid N-acetyltransferase: argA (C0058_31085); N-acetylglutamate synthase: C0058_14060.
Step 2: N-Acetyl-L-glutamate => N-Acetyl-L-glutamate 5-phosphate. ATP + N-Acetyl-L-glutamate <=> ADP + N-Acetyl-L-glutamate 5-phosphate (R02649, EC 2.7.2.8). Catalysed by acetylglutamate kinase: argB (C0058_31725).
Step 3: N-Acetyl-L-glutamate 5-phosphate => N-Acetyl-L-glutamate 5-semialdehyde. N-Acetyl-L-glutamate 5-semialdehyde + Orthophosphate + NADP+ <=> N-Acetyl-L-glutamate 5-phosphate + NADPH + H+ (R03443, EC 1.2.1.38). Catalysed by N-acetyl-gamma-glutamyl-phosphate reductase: argC (C0058_17600), C0058_29330.
Step 4: N-Acetyl-L-glutamate 5-semialdehyde => N-Acetylornithine. N-Acetylornithine + 2-Oxoglutarate <=> N-Acetyl-L-glutamate 5-semialdehyde + L-Glutamate (R02283, EC 2.6.1.11). Catalysed by acetylornithine/N-succinyldiaminopimelate aminotransferase: C0058_09080, C0058_29765.
Step 5: N-Acetylornithine => L-Ornithine. N-Acetylornithine + H2O <=> Acetate + L-Ornithine (R00669, EC 3.5.1.16). Catalysed by acetylornithine deacetylase: argE (C0058_14020), C0058_31090. Alternatively: N-Acetylornithine + L-Glutamate <=> L-Ornithine + N-Acetyl-L-glutamate (R02282, EC 2.3.1.35). Catalysed by glutamate N-acetyltransferase / amino-acid N-acetyltransferase: argJ.

Leucine biosynthesis, 2-oxoisovalerate => 2-oxoisocaproate (module M00432, complete in this genome):
Step 1: 3-Methyl-2-oxobutanoic acid + Acetyl-CoA => alpha-Isopropylmalate. alpha-Isopropylmalate + CoA <=> Acetyl-CoA + 3-Methyl-2-oxobutanoic acid + H2O (R01213, EC 2.3.3.13). Catalysed by 2-isopropylmalate synthase: leuA (C0058_05620).
Step 2: alpha-Isopropylmalate => (2R,3S)-3-Isopropylmalate. alpha-Isopropylmalate <=> 2-Isopropylmaleate + H2O (R03968, EC 4.2.1.33). Catalysed by 3-isopropylmalate/(R)-2-methylmalate dehydratase large subunit: leuC (C0058_10610), leuC (C0058_22415); 3-isopropylmalate/(R)-2-methylmalate dehydratase small subunit: leuD (C0058_10615), leuD (C0058_22410). Then: (2R,3S)-3-Isopropylmalate <=> 2-Isopropylmaleate + H2O (R04001, EC 4.2.1.33). Catalysed by 3-isopropylmalate/(R)-2-methylmalate dehydratase large subunit: leuC; 3-isopropylmalate/(R)-2-methylmalate dehydratase small subunit: leuD.
Step 3: (2R,3S)-3-Isopropylmalate => 4-Methyl-2-oxopentanoate. (2R,3S)-3-Isopropylmalate + NAD+ <=> (2S)-2-Isopropyl-3-oxosuccinate + NADH + H+ (R04426, EC 1.1.1.85). Catalysed by 3-isopropylmalate dehydrogenase: leuB (C0058_10625). Then: 4-Methyl-2-oxopentanoate + CO2 <=> (2S)-2-Isopropyl-3-oxosuccinate (R01652). Non-enzymatic.

Ectoine biosynthesis, aspartate => ectoine (module M00033, partly present):
Step 1: L-Aspartate => 4-Phospho-L-aspartate. ATP + L-Aspartate <=> ADP + 4-Phospho-L-aspartate (R00480, EC 2.7.2.4). Catalysed by aspartate kinase: C0058_24495.
Step 2: 4-Phospho-L-aspartate => L-Aspartate 4-semialdehyde. L-Aspartate 4-semialdehyde + Orthophosphate + NADP+ <=> 4-Phospho-L-aspartate + NADPH + H+ (R02291, EC 1.2.1.11). Catalysed by aspartate-semialdehyde dehydrogenase: asd (C0058_10630).
Step 3: L-Aspartate 4-semialdehyde => L-2,4-Diaminobutanoate. L-Glutamate + L-Aspartate 4-semialdehyde <=> 2-Oxoglutarate + L-2,4-Diaminobutanoate (R06977, EC 2.6.1.76). Catalysed by diaminobutyrate-2-oxoglutarate transaminase: C0058_22465.
Step 4: L-2,4-Diaminobutanoate => N(gamma)-Acetyldiaminobutyrate. Reaction R06978.
Step 5: N(gamma)-Acetyldiaminobutyrate => Ectoine. N(gamma)-Acetyldiaminobutyrate <=> H2O + Ectoine (R06979, EC 4.2.1.108). Catalysed by L-ectoine synthase: C0058_15920.

Isoleucine biosynthesis, pyruvate => 2-oxobutanoate (module M00535, partly present):
Step 1: Pyruvate => (R)-2-Methylmalate. Reaction R07399.
Step 2: (R)-2-Methylmalate => 2-Methylmaleate. (R)-2-Methylmalate <=> 2-Methylmaleate + H2O (R03896, EC 4.2.1.35). Catalysed by 3-isopropylmalate/(R)-2-methylmalate dehydratase large subunit: leuC; 3-isopropylmalate/(R)-2-methylmalate dehydratase small subunit: leuD.
Step 3: 2-Methylmaleate => D-erythro-3-Methylmalate. 2-Methylmaleate + H2O <=> D-erythro-3-Methylmalate (R03898, EC 4.2.1.35). Catalysed by 3-isopropylmalate/(R)-2-methylmalate dehydratase large subunit: leuC; 3-isopropylmalate/(R)-2-methylmalate dehydratase small subunit: leuD.
Step 4: D-erythro-3-Methylmalate => 2-Oxobutanoate. 2-Oxobutanoate + CO2 + NADH + H+ <=> D-erythro-3-Methylmalate + NAD+ (R00994, EC 1.1.1.85). Catalysed by 3-isopropylmalate dehydrogenase: leuB.

Further reactions:
2-Oxoglutarate <=> L-Glutamate. L-Alanine + 2-Oxoglutarate <=> Pyruvate + L-Glutamate (R00258, EC 2.6.1.2). Catalysed by alanine-synthesizing transaminase: C0058_09620.
Links 2-Oxoglutarate + L-Phenylalanine and L-Glutamate + Phenylpyruvate. L-Phenylalanine + 2-Oxoglutarate <=> Phenylpyruvate + L-Glutamate (R00694, EC 2.6.1.1). Catalysed by aspartate aminotransferase: C0058_10190, C0058_11645, C0058_14450; aspartate aminotransferase: C0058_23785.
Links 2-Oxoglutarate + L-Tyrosine and L-Glutamate + 3-(4-Hydroxyphenyl)pyruvate. L-Tyrosine + 2-Oxoglutarate <=> 3-(4-Hydroxyphenyl)pyruvate + L-Glutamate (R00734, EC 2.6.1.1). Catalysed by aspartate aminotransferase: C0058_10190, C0058_11645, C0058_14450; aspartate aminotransferase: C0058_23785.
2-Oxoglutarate => Succinyl-CoA. 2-Oxoglutarate + CoA + NAD+ <=> Succinyl-CoA + CO2 + NADH + H+ (R08549, EC 1.2.1.105). Catalysed by 2-oxoglutarate dehydrogenase E1 component: C0058_23160; dihydrolipoyl dehydrogenase: lpdA (C0058_21865), lpdA (C0058_23150); 2-oxoglutarate dehydrogenase E2 component (dihydrolipoamide succinyltransferase): C0058_23155.
2-Oxoadipate => Glutaryl-CoA. 2-Oxoadipate + CoA + NAD+ <=> Glutaryl-CoA + CO2 + NADH + H+ (R01933, EC 1.2.1.-). Catalysed by dihydrolipoyl dehydrogenase: lpdA; 2-oxoglutarate dehydrogenase E2 component (dihydrolipoamide succinyltransferase): C0058_23155.
Pyruvate => Acetyl-CoA. Pyruvate + CoA + NAD+ <=> Acetyl-CoA + CO2 + NADH + H+ (R00209, EC 1.2.1.104). Catalysed by pyruvate dehydrogenase E1 component: aceE (C0058_02325), C0058_17960, aceE (C0058_21605); dihydrolipoyl dehydrogenase: lpdA; pyruvate dehydrogenase E2 component (dihydrolipoyllysine-residue acetyltransferase): aceF (C0058_02320), C0058_11830.
3-Methyl-2-oxobutanoic acid => 2-Methylpropanoyl-CoA. 3-Methyl-2-oxobutanoic acid + CoA + NAD+ <=> 2-Methylpropanoyl-CoA + CO2 + NADH + H+ (R01210, EC 1.2.1.25). Catalysed by 2-oxoisovalerate dehydrogenase E1 component subunit alpha: C0058_21850; 2-oxoisovalerate dehydrogenase E1 component subunit beta: C0058_21855; dihydrolipoyl dehydrogenase: lpdA; 2-oxoisovalerate dehydrogenase E2 component (dihydrolipoyl transacylase): C0058_21860.
2-Oxobutanoate <=> (S)-2-Aminobutanoate. (S)-2-Aminobutanoate + 2-Oxoglutarate <=> 2-Oxobutanoate + L-Glutamate (R10991, EC 2.6.1.42). Catalysed by branched-chain amino acid aminotransferase: C0058_21870.
(S)-3-Methyl-2-oxopentanoic acid => (S)-2-Methylbutanoyl-CoA. (S)-3-Methyl-2-oxopentanoic acid + CoA + NAD+ <=> (S)-2-Methylbutanoyl-CoA + CO2 + NADH + H+ (R03171, EC 1.2.1.25). Catalysed by 2-oxoisovalerate dehydrogenase E1 component subunit alpha: C0058_21850; 2-oxoisovalerate dehydrogenase E1 component subunit beta: C0058_21855; dihydrolipoyl dehydrogenase: lpdA; 2-oxoisovalerate dehydrogenase E2 component (dihydrolipoyl transacylase): C0058_21860.
Oxaloacetate <=> L-Aspartate. L-Aspartate + 2-Oxoglutarate <=> Oxaloacetate + L-Glutamate (R00355, EC 2.6.1.1). Catalysed by aspartate aminotransferase: C0058_10190, C0058_11645, C0058_14450; aspartate aminotransferase: C0058_23785.
alpha-Isopropylmalate => (2R,3S)-3-Isopropylmalate. (2R,3S)-3-Isopropylmalate <=> alpha-Isopropylmalate (R10170, EC 4.2.1.33). Catalysed by 3-isopropylmalate/(R)-2-methylmalate dehydratase large subunit: leuC; 3-isopropylmalate/(R)-2-methylmalate dehydratase small subunit: leuD.
(2R,3S)-3-Isopropylmalate => 4-Methyl-2-oxopentanoate. (2R,3S)-3-Isopropylmalate + NAD+ <=> 4-Methyl-2-oxopentanoate + CO2 + NADH + H+ (R10052, EC 1.1.1.85). Catalysed by 3-isopropylmalate dehydrogenase: leuB.
4-Methyl-2-oxopentanoate <=> L-Leucine. L-Leucine + 2-Oxoglutarate <=> 4-Methyl-2-oxopentanoate + L-Glutamate (R01090, EC 2.6.1.42). Catalysed by branched-chain amino acid aminotransferase: C0058_21870.
4-Methyl-2-oxopentanoate => 3-Methylbutanoyl-CoA. 4-Methyl-2-oxopentanoate + CoA + NAD+ <=> 3-Methylbutanoyl-CoA + CO2 + NADH + H+ (R01651, EC 1.2.1.25). Catalysed by 2-oxoisovalerate dehydrogenase E1 component subunit alpha: C0058_21850; 2-oxoisovalerate dehydrogenase E1 component subunit beta: C0058_21855; dihydrolipoyl dehydrogenase: lpdA; 2-oxoisovalerate dehydrogenase E2 component (dihydrolipoyl transacylase): C0058_21860.
2-(2'-Methylthio)ethylmalic acid <=> 3-(2'-Methylthio)ethylmalic acid (R08620, EC 4.2.1.170). Catalysed by 3-isopropylmalate/(R)-2-methylmalate dehydratase large subunit: leuC.
Links 2-Oxo-5-methylthiopentanoic acid and Homomethionine. 2-Oxo-5-methylthiopentanoic acid + L-Amino acid <=> Homomethionine + 2-Oxo acid (R08622, EC 2.6.1.-). Catalysed by branched-chain amino acid aminotransferase: C0058_21870.
2-(3'-Methylthio)propylmalic acid <=> 3-(3'-Methylthio)propylmalic acid (R08624, EC 4.2.1.170). Catalysed by 3-isopropylmalate/(R)-2-methylmalate dehydratase large subunit: leuC.
Links 2-Oxo-6-methylthiohexanoic acid and Dihomomethionine. 2-Oxo-6-methylthiohexanoic acid + L-Amino acid <=> Dihomomethionine + 2-Oxo acid (R08626, EC 2.6.1.-). Catalysed by branched-chain amino acid aminotransferase: C0058_21870.
2-(4'-Methylthio)butylmalic acid <=> 3-(4'-Methylthio)butylmalic acid (R08628, EC 4.2.1.170). Catalysed by 3-isopropylmalate/(R)-2-methylmalate dehydratase large subunit: leuC.
2-(5'-Methylthio)pentylmalic acid <=> 3-(5'-Methylthio)pentylmalic acid (R08634, EC 4.2.1.170). Catalysed by 3-isopropylmalate/(R)-2-methylmalate dehydratase large subunit: leuC.
2-(6'-Methylthio)hexylmalic acid <=> 3-(6'-Methylthio)hexylmalic acid (R08641, EC 4.2.1.170). Catalysed by 3-isopropylmalate/(R)-2-methylmalate dehydratase large subunit: leuC.
2-(7'-Methylthio)heptylmalic acid <=> 3-(7'-Methylthio)heptylmalic acid (R08645, EC 4.2.1.170). Catalysed by 3-isopropylmalate/(R)-2-methylmalate dehydratase large subunit: leuC.

Modules complete in this genome:
Valine/isoleucine biosynthesis, pyruvate => valine / 2-oxobutanoate => isoleucine (M00019)
Ornithine biosynthesis, glutamate => ornithine (M00028)
Citrate cycle, first carbon oxidation, oxaloacetate => 2-oxoglutarate (M00010)
Citrate cycle, second carbon oxidation, 2-oxoglutarate => oxaloacetate (M00011)
Leucine biosynthesis, 2-oxoisovalerate => 2-oxoisocaproate (M00432)
Pyruvate oxidation, pyruvate => acetyl-CoA (M00307)
